PWY66-201, PWY66-221 in an organism or community that the file does not name
Subsystem of Generated from BioCyc Pathway/Genome Database (bernardnguyen/RetSynth), a genome-scale metabolic model of an organism or community that the file does not name. It holds 4 reactions and 2 genes.

1. RXN66-144, EC 1.1.-.-
   4-(3-pyridyl)-3-butenoate + a reduced electron acceptor -> 4-(3-pyridyl)-butanoate + an oxidized electron acceptor  (CCO-CYTOSOL)

2. RXN66-61, EC 1.5.8.-
   (S)-nicotine + an oxidized flavoprotein -> nicotine-delta1'5'-iminium ion + a reduced flavoprotein  (CCO-CYTOSOL)
   Genes: HS10343

3. aldehyde oxidase, EC 1.2.3.-
   nicotine-delta1'5'-iminium ion + oxygen + H2O -> H+ + cotinine + hydrogen peroxide  (CCO-CYTOSOL)
   Genes: HS06489

4. RXN66-141, EC 1.1.-.-
   4-oxo-4-(3-pyridyl)-butanoate + a reduced electron acceptor -> 4-hydroxy-4-(3-pyridyl)-butanoate + an oxidized electron acceptor  (CCO-CYTOSOL)

Genes: HS06489, HS10343